# DNA replication - Chlamydia trachomatis L2/434/Bu
KEGG pathway ctb03030
Organism: Chlamydia trachomatis L2/434/Bu (Prokaryotes > Bacteria > Chlamydiota > Chlamydia)
Derived from the reference map by orthology, which does not show that the pathway is active here.
Class: Genetic Information Processing > Replication and repair

Genes:
- dnaQ2 (CTL0798): DNA polymerase III, epsilon chain [K02342; EC 2.7.7.7]
- dnaQ (CTL0513): DNA polymerase III, epsilon chain [K02342; EC 2.7.7.7]
- dnaE (CTL0807): DNA polymerase III alpha subunit [K02337; EC 2.7.7.7]
- dnaX (CTL0439): DNA polymerase III subunit gamma/tau [K02343; EC 2.7.7.7]
- dnaX (CTL0588): DNA polymerase III subunit gamma/tau [K02343; EC 2.7.7.7]
- CTL0303: conserved hypothetical protein [K02340; EC 2.7.7.7]
- dnaN (CTL0331): DNA polymerase III, beta chain [K02338; EC 2.7.7.7]
- dnaB (CTL0759): replicative DNA helicase [K02314; EC 5.6.2.3]
- dnaG (CTL0162): DNA primase [K02316; EC 2.7.7.101]
- ssb (CTL0300): single-strand DNA binding protein [K03111]
- rnhB (CTL0284): ribonuclease HII [K03470; EC 3.1.26.4]
- rnhC (CTL0263): ribonuclease HIII [K03471; EC 3.1.26.4]
- dnlJ (CTL0401): NAD-dependent DNA ligase [K01972; EC 6.5.1.2]
